One subsystem of 124 (SBRG/bigg_models), a genome-scale metabolic model of an organism or community that the file does not name: 22 reactions and 32 genes.

reaction | equation | compartment | EC | gene rule | PMID
Enolase | D-Glycerate 2-phosphate <-> Phosphoenolpyruvate + H2O | cytosol | 4.2.1.11 | ECABU_c30500 | -
Pyruvate kinase | H+ + ADP + Phosphoenolpyruvate -> Pyruvate + ATP | cytosol | 2.7.1.40 | ECABU_c21160 or ECABU_c19300 | -
Pyruvate dehydrogenase | Pyruvate + NAD+ + CoA -> Acetyl-CoA + CO2 + NADH | cytosol | 1.2.1, 1.2.1.51, 1.2.4.1 | ECABU_c01250 and ECABU_c01280 and ECABU_c01290 | -
Phosphoenolpyruvate synthase | Pyruvate + H2O + ATP -> Phosphate + 2 H+ + AMP + Phosphoenolpyruvate | cytosol | 2.7.9.2 | ECABU_c19560 | -
Glucose-1-phosphatase | H2O + D-Glucose 1-phosphate -> Phosphate + D-Glucose | periplasm | 3.1.3.10 | ECABU_c10290 | -
Phosphoglycerate mutase | D-Glycerate 2-phosphate <-> 3-Phospho-D-glycerate | cytosol | 5.4.2.1, 5.4.2.11, 5.4.2.12 | ECABU_c40530 or ECABU_c50320 or ECABU_c07940 | -
Phosphoglycerate kinase | ATP + 3-Phospho-D-glycerate <-> 3-Phospho-D-glyceroyl phosphate + ADP | cytosol | 2.7.2.3 | ECABU_c32060 | -
Glyceraldehyde-3-phosphate dehydrogenase | Phosphate + NAD+ + Glyceraldehyde 3-phosphate <-> 3-Phospho-D-glyceroyl phosphate + H+ + NADH | cytosol | 1.2.1.12, 1.2.1.59 | ECABU_c20380 | -
Fructose 6-phosphate aldolase | D-Fructose 6-phosphate <-> Dihydroxyacetone + Glyceraldehyde 3-phosphate | cytosol | 4.1.2 | ECABU_c08660 or ECABU_c44580 | -
Fructose-bisphosphate aldolase | D-Fructose 1,6-bisphosphate <-> Dihydroxyacetone phosphate + Glyceraldehyde 3-phosphate | cytosol | 4.1.2.13 | ECABU_c24270 or ECABU_c20320 or ECABU_c32050 | -
Triose-phosphate isomerase | Dihydroxyacetone phosphate <-> Glyceraldehyde 3-phosphate | cytosol | 5.3.1.1 | ECABU_c44250 | -
Fructose-bisphosphatase | H2O + D-Fructose 1,6-bisphosphate -> D-Fructose 6-phosphate + Phosphate | cytosol | 3.1.3.11 | ECABU_c44310 or ECABU_c47980 or ECABU_c32150 | -
Phosphofructokinase | D-Fructose 6-phosphate + ATP -> H+ + ADP + D-Fructose 1,6-bisphosphate | cytosol | 2.7.1.11 | ECABU_c44210 or ECABU_c19790 | -
Glucose-6-phosphate isomerase | D-Glucose 6-phosphate <-> D-Fructose 6-phosphate | cytosol | 5.3.1.9 | ECABU_c45480 | -
Glucose-6-phosphate phosphatase | H2O + D-Glucose 6-phosphate -> Phosphate + D-Glucose | cytosol | 3.1.3.58, 3.1.3.9 | ECABU_c08630 | -
Hexokinase (D-glucose:ATP) | ATP + D-Glucose -> H+ + ADP + D-Glucose 6-phosphate | cytosol | 2.7.1.1, 2.7.1.2 | ECABU_c27080 | -
1,4-alpha-glucan branching enzyme (glycogen -> bglycogen) | Glycogen -> branching glycogen | cytosol | 2.4.1.18 | ECABU_c38610 | -
Glycogen phosphorylase | Phosphate + branching glycogen -> D-Glucose 1-phosphate | cytosol | 2.4.1.1 | ECABU_c38380 | -
Glucose-1-phosphate adenylyltransferase | H+ + D-Glucose 1-phosphate + ATP -> ADPglucose + Diphosphate | cytosol | 2.7.7.27 | ECABU_c38590 | -
Glycogen synthase (ADPGlc) | ADPglucose -> ADP + Glycogen + H+ | cytosol | 2.4.1.21 | ECABU_c38580 | -
Glycogen phosphorylase | Glycogen + Phosphate -> D-Glucose 1-phosphate | cytosol | - | ECABU_c38380 | -
Glycogen debranching enzyme (bglycogen -> glycogen) | branching glycogen -> Glycogen | cytosol | 2.4.1.18 | ECABU_c38600 | -

Subsystem: Glycolysis/Gluconeogenesis